Cofactor and Prosthetic Group Biosynthesis in endosymbiont of Bathymodiolus septemdierum str Myojin knoll Myojin Knoll
Subsystem of EMBL GEMs endosymbiont of Bathymodiolus septemdierum str Myojin knoll Myojin Knoll, a genome-scale metabolic model of endosymbiont of Bathymodiolus septemdierum str Myojin knoll Myojin Knoll. It holds 138 reactions and 93 genes.
The model file names no subsystems; reactions are grouped by the subsystem or pathway that their identifiers have in BiGG, VMH, KEGG or MetaCyc, so a group may be only a fragment of its pathway.

- Chorismate + L-Glutamine -> 4-amino-4-deoxychorismate + L-Glutamate in the cytosol. 4-amino-4-deoxychorismate synthase (EC 2.6.1.85), encoded by WP_066042817.1 and WP_066044625.1.
- 4-amino-4-deoxychorismate -> 4-Aminobenzoate + H+ + Pyruvate in the cytosol. 4-aminobenzoate synthase (EC 4.1.3.38), encoded by WP_083502949.1.
- 4-Aminobenzoate + 6-hydroxymethyl-dihydropterin pyrophosphate -> Dihydropteroate + Diphosphate in the cytosol. Dihydropteroate synthase (EC 2.5.1.15), encoded by WP_066045368.1.
- ATP + Dihydropteroate + L-Glutamate -> ADP + 7,8-Dihydrofolate + H+ + Phosphate in the cytosol. Dihydrofolate synthase (EC 6.3.2.17), encoded by WP_066042622.1.
- 7,8-Dihydrofolate + H+ + Nicotinamide adenine dinucleotide phosphate - reduced <-> Nicotinamide adenine dinucleotide phosphate + 5,6,7,8-Tetrahydrofolate in the cytosol. Dihydrofolate reductase (EC 1.5.1.3), encoded by WP_066046209.1.
- Glyceraldehyde 3-phosphate + H+ + Pyruvate -> CO2 + 1-deoxy-D-xylulose 5-phosphate in the cytosol. 1-deoxy-D-xylulose 5-phosphate synthase (EC 2.2.1.7), encoded by WP_066044756.1.
- 1-deoxy-D-xylulose 5-phosphate + H+ + Nicotinamide adenine dinucleotide phosphate - reduced -> 2-C-methyl-D-erythritol 4-phosphate + Nicotinamide adenine dinucleotide phosphate in the cytosol. 1-deoxy-D-xylulose reductoisomerase (EC 1.1.1.267), encoded by WP_066042304.1.
- 2-C-methyl-D-erythritol 4-phosphate + CTP + H+ -> 4-(cytidine 5'-diphospho)-2-C-methyl-D-erythritol + Diphosphate in the cytosol. 2-C-methyl-D-erythritol 4-phosphate cytidylyltransferase (EC 2.7.7.60), encoded by WP_066044977.1 or WP_066044979.1.
- 4-(cytidine 5'-diphospho)-2-C-methyl-D-erythritol + ATP -> 2-phospho-4-(cytidine 5'-diphospho)-2-C-methyl-D-erythritol + ADP + H+ in the cytosol. 4-(cytidine 5'-diphospho)-2-C-methyl-D-erythritol kinase (EC 2.7.1.148), encoded by WP_066045465.1.
- 2-phospho-4-(cytidine 5'-diphospho)-2-C-methyl-D-erythritol -> 2-C-methyl-D-erythritol 2,4-cyclodiphosphate + CMP in the cytosol. 2-C-methyl-D-erythritol 2,4-cyclodiphosphate synthase (EC 4.6.1.12), encoded by WP_066044979.1.
- 2-C-methyl-D-erythritol 2,4-cyclodiphosphate + Nicotinamide adenine dinucleotide - reduced -> 1-hydroxy-2-methyl-2-(E)-butenyl 4-diphosphate + H2O + Nicotinamide adenine dinucleotide in the cytosol. 2C-methyl-D-erythritol 2,4 cyclodiphosphate dehydratase, encoded by WP_066044762.1.
- H+ + 1-hydroxy-2-methyl-2-(E)-butenyl 4-diphosphate + Nicotinamide adenine dinucleotide - reduced -> Dimethylallyl diphosphate + H2O + Nicotinamide adenine dinucleotide in the cytosol. 1-hydroxy-2-methyl-2-(E)-butenyl 4-diphosphate reductase (dmpp) (EC 1.17.1.2), encoded by WP_066044154.1 or WP_066045918.1.
- Dimethylallyl diphosphate + Isopentenyl diphosphate -> Geranyl diphosphate + Diphosphate in the cytosol. Dimethylallyltranstransferase (EC 2.5.1.1), encoded by WP_066044269.1.
- Geranyl diphosphate + Isopentenyl diphosphate -> Farnesyl diphosphate + Diphosphate in the cytosol. Geranyltranstransferase (EC 2.5.1.10), encoded by WP_066044269.1.
- Farnesyl diphosphate + H2O + Protoheme -> Heme O + Diphosphate in the cytosol. Heme O synthase (EC 2.5.1.-), encoded by WP_066042329.1.
- Farnesyl diphosphate + 5 Isopentenyl diphosphate -> All-trans-Octaprenyl diphosphate + 5 Diphosphate in the cytosol. Octaprenyl pyrophosphate synthase (EC 2.5.1.90), encoded by WP_083503025.1.
- 1,4-Dihydroxy-2-naphthoate + All-trans-Octaprenyl diphosphate -> 2-Demethylmenaquinone 8 + CO2 + H+ + Diphosphate in the cytosol. 1,4-dihydroxy-2-naphthoate octaprenyltransferase, no gene assigned.
- 2-Demethylmenaquinone 8 + S-Adenosyl-L-methionine -> S-Adenosyl-L-homocysteine + H+ + Menaquinone 8 in the cytosol. S-adenosylmethione:2-demethylmenaquinone methyltransferase, encoded by WP_066046200.1.
- L-Aspartate + Menaquinone 8 -> H+ + Iminoaspartate + Menaquinol 8 in the cytosol. L-aspartate oxidase, encoded by WP_066042648.1.
- Dihydroxyacetone phosphate + Iminoaspartate -> 2 H2O + Phosphate + Quinolinate in the cytosol. Quinolinate synthase (EC 2.5.1.72), encoded by WP_066044741.1.
- 2 H+ + 5-Phospho-alpha-D-ribose 1-diphosphate + Quinolinate -> CO2 + Nicotinate D-ribonucleotide + Diphosphate in the cytosol. Nicotinate-nucleotide diphosphorylase (carboxylating) (EC 2.4.2.19), encoded by WP_083503000.1.
- 4-Hydroxybenzoate + All-trans-Octaprenyl diphosphate -> 3-Octaprenyl-4-hydroxybenzoate + Diphosphate in the cytosol. Hydroxybenzoate octaprenyltransferase (EC 2.5.1.39), encoded by WP_066042515.1.
- 3-Octaprenyl-4-hydroxybenzoate + H+ -> 2-Octaprenylphenol + CO2 in the cytosol. Octaprenyl-hydroxybenzoate decarboxylase (EC 4.1.1.98), no gene assigned.
- 2-Octaprenylphenol + 0.5 O2 -> 2-Octaprenyl-6-hydroxyphenol in the cytosol. 2-Octaprenylphenol hydroxylase, encoded by WP_066045751.1.
- Farnesyl diphosphate + 8 Isopentenyl diphosphate -> 8 Diphosphate + Undecaprenyl diphosphate in the cytosol. Undecaprenyl diphosphate synthase (EC 2.5.1, 2.5.1.31, 2.5.1.), encoded by WP_083503008.1.
- H+ + 1-hydroxy-2-methyl-2-(E)-butenyl 4-diphosphate + Nicotinamide adenine dinucleotide - reduced -> H2O + Isopentenyl diphosphate + Nicotinamide adenine dinucleotide in the cytosol. 1-hydroxy-2-methyl-2-(E)-butenyl 4-diphosphate reductase (ipdp) (EC 1.17.1.2), encoded by WP_066044154.1 or WP_066045918.1.
- 1-deoxy-D-xylulose 5-phosphate + Nicotinamide adenine dinucleotide + O-Phospho-4-hydroxy-L-threonine -> CO2 + H+ + 2 H2O + Nicotinamide adenine dinucleotide - reduced + Pyridoxine 5'-phosphate + Phosphate in the cytosol. Pyridoxine 5'-phosphate synthase, encoded by WP_066044385.1 and WP_066044560.1.
- O2 + Pyridoxine 5'-phosphate -> Hydrogen peroxide + Pyridoxal 5'-phosphate in the cytosol. Pyridoxine 5'-phosphate oxidase (EC 1.4.3.5), encoded by WP_066043828.1.
- D-Alanine + Pyridoxal 5'-phosphate -> Pyridoxamine 5'-phosphate + Pyruvate in the cytosol. D-alanine transaminase, encoded by WP_066044452.1.
- H2O + Pyridoxamine 5'-phosphate -> Phosphate + Pyridoxamine in the cytosol. Hypothetical enyme (EC 3.1.3.74), no gene assigned.
- H2O + O2 + Pyridoxamine 5'-phosphate -> Hydrogen peroxide + Ammonium + Pyridoxal 5'-phosphate in the cytosol. Pyridoxamine 5'-phosphate oxidase (EC 1.4.3.5), encoded by WP_066043828.1.
- L-Alanine + Pyridoxal 5'-phosphate -> Pyridoxamine 5'-phosphate + Pyruvate in the cytosol. Alanine transaminase, encoded by WP_066044452.1.
- H2O + Pyridoxine 5'-phosphate -> Phosphate + Pyridoxine in the cytosol. Pyridoxine 5-phosphate phosphatase (EC 3.1.3.74), no gene assigned.
- ATP + L-Cysteine + 1-deoxy-D-xylulose 5-phosphate + L-Tyrosine -> 4-Methyl-5-(2-phosphoethyl)-thiazole + L-Alanine + AMP + CO2 + H+ + H2O + Diphosphate + 4-Hydroxy-benzyl alcohol in the cytosol. Thiazole phosphate synthesis, encoded by WP_066043730.1 or WP_066044310.1.
- 2-Methyl-4-amino-5-hydroxymethylpyrimidine diphosphate + 4-Methyl-5-(2-phosphoethyl)-thiazole + H+ -> Diphosphate + Thiamin monophosphate in the cytosol. Thiamine-phosphate diphosphorylase (EC 2.5.1.3), encoded by WP_066042555.1.
- ATP + Thiamin monophosphate -> ADP + Thiamine diphosphate in the cytosol. Thiamine-phosphate kinase (EC 2.7.4.16), encoded by WP_066044310.1.
- 2 H2O + Thiamine diphosphate -> H+ + 2 Phosphate + Thiamin in the cytosol. Acidphosphatase (EC 3.1.3.2), no gene assigned.
- ATP + Dehydroglycine + 1-deoxy-D-xylulose 5-phosphate + H+ + IscS with bound sulfur + Nicotinamide adenine dinucleotide phosphate - reduced -> 4-Methyl-5-(2-phosphoethyl)-thiazole + AMP + CO2 + 2 H2O + IscS sulfur acceptor protein + Nicotinamide adenine dinucleotide phosphate + Diphosphate in the cytosol. Thiazole phosphate synthesis, no gene assigned.
- L-Cysteine + IscS sulfur acceptor protein -> L-Alanine + IscS with bound sulfur in the cytosol. ISC Cysteine desulfuration, encoded by WP_066044615.1.
- [2Fe-1S] desulfurated iron-sulfur cluster + IscS with bound sulfur + IscU scaffold protein -> 4 H+ + IscS sulfur acceptor protein + IscU with bound [2Fe-2S] cluster in the cytosol. ISC [2Fe-2S] regeneration, encoded by WP_066044614.1 and WP_066044615.1.
- Flavin adenine dinucleotide reduced + 2 Fe2+ + 2 IscS with bound sulfur + IscU with bound [2Fe-2S] cluster -> Flavin adenine dinucleotide oxidized + 6 H+ + 2 IscS sulfur acceptor protein + IscU with two bound [2Fe-2S] clusters in the cytosol. ISC [2Fe-2S] Synthesis II, no gene assigned.
- Flavin adenine dinucleotide reduced + 2 H+ + IscU with two bound [2Fe-2S] clusters -> Flavin adenine dinucleotide oxidized + IscU with bound [4Fe-4S] cluster in the cytosol. ISC [4Fe-4S] Reduction, encoded by WP_066044614.1.
- 4 H+ + IscU with bound [4Fe-4S] cluster -> [4Fe-4S] iron-sulfur cluster + IscU scaffold protein in the cytosol. ISC [4Fe-4S] Transfer, encoded by WP_066044613.1 and WP_066044614.1.
- [4Fe-4S] iron-sulfur cluster + 2 S-Adenosyl-L-methionine + H+ + Nicotinamide adenine dinucleotide + Octanoate (protein bound) -> [2Fe-2S] iron-sulfur cluster + 2 5'-Deoxyadenosine + 2 Fe2+ + Lipoate (protein bound) + 2 L-Methionine + Nicotinamide adenine dinucleotide - reduced in the cytosol. Lipoate synthase, encoded by WP_066044556.1.
- [2Fe-2S] iron-sulfur cluster + S-Adenosyl-L-methionine + Dethiobiotin -> [2Fe-1S] desulfurated iron-sulfur cluster + Biotin + 5'-Deoxyadenosine + H+ + L-Methionine in the cytosol. Biotin synthase, encoded by WP_066044669.1.
- Dethiobiotin + 2 Sulfur <-> Biotin + Hydrogen sulfide in the cytosol. Biotin synthase (EC 2.8.1.6), no gene assigned.
- 5'-Deoxyadenosine + H2O -> 5'-deoxyribose + Adenine in the cytosol. 5'-deoxyadenosine nuclosidase, no gene assigned.
- Fe2+ + Protoporphyrin -> 2 H+ + Protoheme in the cytosol. Ferrochelatase (EC 4.99.1.1), encoded by WP_066044517.1.
- Fe2+ + Sirohydrochlorin -> 3 H+ + Siroheme in the cytosol. Sirohydrochlorin ferrochelatase (EC 4.99.1.4), encoded by WP_066043279.1.
- 4 H+ + IscU with bound [2Fe-2S] cluster -> [2Fe-2S] iron-sulfur cluster + IscU scaffold protein in the cytosol. ISC [2Fe-2S] Transfer, encoded by WP_066044613.1 and WP_066044614.1.
- IscS with bound sulfur + MoaD Protein with bound AMP + Nicotinamide adenine dinucleotide - reduced -> AMP + IscS sulfur acceptor protein + MoaD Protein with thiocarboxylate + Nicotinamide adenine dinucleotide in the cytosol. MoaD sulfuration (nadh, assumed), encoded by WP_066044615.1 and WP_066044859.1.
- Cyclic pyranopterin monophosphate + Cu2+ + 2 MoaD Protein with thiocarboxylate -> 5 H+ + 2 MoaD Protein with carboxylate + Molybdopterin in the cytosol. Molybdopterin synthase, encoded by WP_066044850.1 and WP_066044859.1.
- ATP + H+ + MoaD Protein with carboxylate -> MoaD Protein with bound AMP + Diphosphate in the cytosol. Molybdopterin synthase sulfurylase, encoded by WP_066043771.1.
- ATP + H+ + Molybdopterin -> Adenylated molybdopterin + Diphosphate in the cytosol. Molybdopterin adenylyltransferase (EC 2.7.7.75), encoded by WP_066044863.1.
- Molybdenum cofactor + Adenylated molybdopterin -> AMP + Bis-molybdenum cofactor + Cu2+ in the cytosol. Bis-molybdenum cofactor synthase, encoded by WP_066044852.1.
- Bis-molybdenum cofactor + GTP + H+ -> Bis-molybdopterin mono-guanine dinucleotide + Diphosphate in the cytosol. Bis-molybdopterin guanine dinucleotide synthase (single GDP), encoded by WP_070104563.1.
- Bis-molybdopterin mono-guanine dinucleotide + GTP + H+ -> Bis-molybdopterin guanine dinucleotide + Diphosphate in the cytosol. Bis-molybdopterin guanine dinucleotide synthase, encoded by WP_070104563.1.
- 2 H+ + Molybdate + Adenylated molybdopterin -> AMP + Cu2+ + H2O + Molybdenum cofactor in the cytosol. Molybdenum cofactor synthase, encoded by WP_066044852.1.
- ATP + L-Cysteine + L-Glutamate -> ADP + Gamma-L-Glutamyl-L-cysteine + H+ + Phosphate in the cytosol. Gamma-glutamylcysteine synthetase (EC 6.3.2.2), encoded by WP_066045588.1.
- ATP + Gamma-L-Glutamyl-L-cysteine + Glycine -> ADP + Reduced glutathione + H+ + Phosphate in the cytosol. Glutathione synthetase (EC 6.3.2.3), encoded by WP_083502936.1.
- Oxidized glutathione + H+ + Nicotinamide adenine dinucleotide phosphate - reduced <-> 2 Reduced glutathione + Nicotinamide adenine dinucleotide phosphate in the cytosol. Glutathione oxidoreductase (EC 1.8.1.7), encoded by WP_066043481.1.
- ATP + L-Glutamate + TRNA (Glu) -> AMP + L-Glutamyl-tRNA(Glu) + Diphosphate in the cytosol. Glutamyl-tRNA synthetase (EC 6.1.1.24), encoded by WP_066043825.1.
- L-Glutamyl-tRNA(Glu) + H+ + Nicotinamide adenine dinucleotide phosphate - reduced -> L-Glutamate 1-semialdehyde + Nicotinamide adenine dinucleotide phosphate + TRNA (Glu) in the cytosol. Glutamyl-tRNA reductase (EC 1.2.1.70), encoded by WP_066044916.1.
- L-Glutamate 1-semialdehyde <-> 5-Amino-4-oxopentanoate in the cytosol. Glutamate-1-semialdehyde aminotransferase (EC 5.4.3.8), encoded by WP_066043161.1.
- 2 5-Amino-4-oxopentanoate -> H+ + 2 H2O + Porphobilinogen in the cytosol. Porphobilinogen synthase (EC 4.2.1.24), encoded by WP_066044705.1.
- H2O + 4 Porphobilinogen -> Hydroxymethylbilane + 4 Ammonium in the cytosol. Hydroxymethylbilane synthase (EC 4.3.1.8), encoded by WP_066045054.1.
- Hydroxymethylbilane -> H2O + Uroporphyrinogen III in the cytosol. Uroporphyrinogen-III synthase (EC 4.2.1.75), encoded by WP_083502993.1.
- 2 S-Adenosyl-L-methionine + Uroporphyrinogen III -> 2 S-Adenosyl-L-homocysteine + Dihydrosirohydrochlorin + H+ in the cytosol. Uroporphyrinogen methyltransferase (EC 2.1.1.107), encoded by WP_066043279.1.
- Dihydrosirohydrochlorin + Nicotinamide adenine dinucleotide -> H+ + Nicotinamide adenine dinucleotide - reduced + Sirohydrochlorin in the cytosol. Sirohydrochlorin dehydrogenase (NAD) (EC 1.3.1.76), encoded by WP_066043279.1.
- 4 H+ + Uroporphyrinogen III -> 4 CO2 + Coproporphyrinogen III in the cytosol. Uroporphyrinogen decarboxylase (uroporphyrinogen III) (EC 4.1.1.37), encoded by WP_066045899.1.
- Coproporphyrinogen III + 2 H+ + O2 -> 2 CO2 + 2 H2O + Protoporphyrinogen IX in the cytosol. Coproporphyrinogen oxidase (O2 required) (EC 1.3.3.3), encoded by WP_066044675.1.
- 1.5 O2 + Protoporphyrinogen IX -> 3 H2O + Protoporphyrin in the cytosol. Protoporphyrinogen oxidase (aerobic) (EC 1.3.3.4), encoded by WP_066045028.1 or WP_066045077.1.
- 2 S-Adenosyl-L-methionine + Coproporphyrinogen III -> 2 CO2 + 2 5'-Deoxyadenosine + 2 L-Methionine + Protoporphyrinogen IX in the cytosol. Oxygen Independent coproporphyrinogen-III oxidase (EC 1.3.99.22), encoded by WP_066043200.1.
- L-Glutamate + 2-Oxo-3-hydroxy-4-phosphobutanoate <-> 2-Oxoglutarate + O-Phospho-4-hydroxy-L-threonine in the cytosol. O-Phospho-4-hydroxy-L-threonine:2-oxoglutarate aminotransferase (EC 2.6.1.52), encoded by WP_066044333.1.
- 2-Demethylmenaquinol 8 + S-Adenosyl-L-methionine -> S-Adenosyl-L-homocysteine + H+ + Menaquinol 8 in the cytosol. S-adenosylmethione:2-demthylmenaquinole methyltransferase (menaquinone 8) (EC 2.1.1.163), encoded by WP_066046200.1.
- 5-amino-1-(5-phospho-D-ribosyl)imidazole + H2O + Nicotinamide adenine dinucleotide -> 4-Amino-2-methyl-5-phosphomethylpyrimidine + 2 Formate + 3 H+ + Nicotinamide adenine dinucleotide - reduced in the cytosol. 4-amino-2-methyl-5-phosphomethylpyrimidine synthetase, encoded by WP_066044702.1.
- 4-Amino-2-methyl-5-phosphomethylpyrimidine + ATP -> 2-Methyl-4-amino-5-hydroxymethylpyrimidine diphosphate + ADP in the cytosol. Phosphomethylpyrimidine kinase (EC 2.7.4.7), encoded by WP_066042555.1 or WP_083503013.1.
- L-Aspartate + H+ -> Beta-Alanine + CO2 in the cytosol. Aspartate 1-decarboxylase (EC 4.1.1.15), encoded by WP_066043613.1 or WP_066045227.1.
- Beta-Alanine + ATP + (R)-Pantoate -> AMP + H+ + (R)-Pantothenate + Diphosphate in the cytosol. Pantothenate synthase (EC 6.3.2.1), encoded by WP_066044306.1.
- ATP + (R)-Pantothenate -> D-4'-Phosphopantothenate + ADP + H+ in the cytosol. Pantothenate kinase (EC 2.7.1.33), no gene assigned.
- D-4'-Phosphopantothenate + CTP + L-Cysteine -> N-((R)-4-Phosphopantothenoyl)-L-cysteine + CMP + H+ + Diphosphate in the cytosol. Phosphopantothenate-cysteine ligase (EC 6.3.2.5), encoded by WP_066043565.1.
- N-((R)-4-Phosphopantothenoyl)-L-cysteine + H+ -> CO2 + Pantetheine 4'-phosphate in the cytosol. Phosphopantothenoylcysteine decarboxylase (EC 4.1.1.36), encoded by WP_066043565.1.
- ATP + H+ + Pantetheine 4'-phosphate -> Dephospho-CoA + Diphosphate in the cytosol. Pantetheine-phosphate adenylyltransferase (EC 2.7.7.3), encoded by WP_066044839.1.
- ATP + Dephospho-CoA -> ADP + Coenzyme A + H+ in the cytosol. Dephospho-CoA kinase (EC 2.7.1.24), encoded by WP_070104544.1.
- L-Aspartate + Ubiquinone-8 -> H+ + Iminoaspartate + Ubiquinol-8 in the cytosol. L-aspartate oxidase, encoded by WP_066042648.1.
- L-Aspartate + Fumarate -> H+ + Iminoaspartate + Succinate in the cytosol. L-aspartate oxidase (EC 1.5.99), encoded by WP_066042648.1.
- L-Aspartate + O2 -> H+ + Hydrogen peroxide + Iminoaspartate in the cytosol. L-aspartate oxidase (EC 1.4.3.16), encoded by WP_066042648.1.
- L-Cysteine + Dethiobiotin -> L-Alanine + Biotin + 2 H+ in the cytosol. Biotin synthase (ala-L producing), encoded by WP_066044669.1.
- S-Adenosyl-L-methionine + Dethiobiotin + Sulfur -> Biotin + 5'-Deoxyadenosine + H+ + L-Methionine in the cytosol. Biotin synthase (EC 2.8.1.6), encoded by WP_066044669.1.
- ATP + Cobinamide + H+ <-> Adenosyl cobinamide + Inorganic triphosphate in the cytosol. Cobinamide adenyltransferase (EC 2.5.1.17), encoded by WP_083502971.1.
- ATP + Cob(I)alamin + H+ <-> Adenosylcobalamin + Inorganic triphosphate in the cytosol. Cob(I)alamin adenosyltransferase (EC 2.5.1.17), encoded by WP_083502971.1.
- ATP + Cobinamide + H2O -> Adenosyl cobinamide + Phosphate + Diphosphate in the cytosol. Cobinamide adenyltransferase, encoded by WP_083502971.1.
- ATP + Cob(I)alamin + H2O -> Adenosylcobalamin + Phosphate + Diphosphate in the cytosol. Cob(I)alamin adenosyltransferase (EC 2.5.1.17), encoded by WP_083502971.1.
- Chorismate -> 4-Hydroxybenzoate + Pyruvate in the cytosol. Chorismate pyruvate lyase (EC 4.1.3.40), encoded by WP_066042823.1.
- GTP + H2O -> Cyclic pyranopterin monophosphate + Diphosphate in the cytosol. Cyclic pyranopterin monophosphate synthase (EC 4.1.99.18), no gene assigned.
- D-Ribulose 5-phosphate -> 3,4-dihydroxy-2-butanone 4-phosphate + Formate + H+ in the cytosol. 3,4-Dihydroxy-2-butanone-4-phosphate synthase (EC 4.1.99.12), encoded by WP_066044651.1.
- 4-(1-D-Ribitylamino)-5-aminouracil + 3,4-dihydroxy-2-butanone 4-phosphate -> 6,7-Dimethyl-8-(1-D-ribityl)lumazine + 2 H2O + Phosphate in the cytosol. Riboflavin synthase (EC 2.5.1.78), encoded by WP_066044649.1.
- 2 6,7-Dimethyl-8-(1-D-ribityl)lumazine -> 4-(1-D-Ribitylamino)-5-aminouracil + Riboflavin in the cytosol. Riboflavin synthase (EC 2.5.1.9), encoded by WP_066044649.1 or WP_066044654.1.
- H+ + Nicotinamide adenine dinucleotide phosphate - reduced + Riboflavin -> Nicotinamide adenine dinucleotide phosphate + Reduced riboflavin in the cytosol. Flavin reductase (EC 1.5.1.41), encoded by WP_066044997.1.
- H+ + Nicotinamide adenine dinucleotide - reduced + Riboflavin -> Nicotinamide adenine dinucleotide + Reduced riboflavin in the cytosol. Flavin reductase (NAD) (EC 1.5.1.41), encoded by WP_066044997.1.
- ATP + Riboflavin -> ADP + FMN + H+ in the cytosol. Riboflavin kinase (EC 2.7.1.26), encoded by WP_066042277.1.
- ATP + FMN + H+ -> Flavin adenine dinucleotide oxidized + Diphosphate in the cytosol. FMN adenylyltransferase (EC 2.7.7.2), encoded by WP_066042277.1.
- FMN + H+ + Nicotinamide adenine dinucleotide - reduced -> Reduced FMN + Nicotinamide adenine dinucleotide in the cytosol. FMN reductase (EC 1.5.1.42), encoded by WP_066044997.1.
- FMN + H+ + Nicotinamide adenine dinucleotide phosphate - reduced -> Reduced FMN + Nicotinamide adenine dinucleotide phosphate in the cytosol. FMN reductase (EC 1.5.1.39), encoded by WP_066044997.1.
- D-Erythrose 4-phosphate + H2O + Nicotinamide adenine dinucleotide <-> 4-Phospho-D-erythronate + 2 H+ + Nicotinamide adenine dinucleotide - reduced in the cytosol. Erythrose 4-phosphate dehydrogenase (EC 1.2.1.72), encoded by WP_066042479.1.
- 4-Phospho-D-erythronate + Nicotinamide adenine dinucleotide <-> H+ + Nicotinamide adenine dinucleotide - reduced + 2-Oxo-3-hydroxy-4-phosphobutanoate in the cytosol. Erythronate 4-phosphate (4per) dehydrogenase (EC 1.1.1.290), encoded by WP_066046032.1.
- Flavin adenine dinucleotide oxidized + H+ + Nicotinamide adenine dinucleotide - reduced -> Flavin adenine dinucleotide reduced + Nicotinamide adenine dinucleotide in the cytosol. FAD reductase (EC 1.5.1.45), encoded by WP_066044997.1.
- Flavin adenine dinucleotide reduced + 2 Fe3+ -> Flavin adenine dinucleotide oxidized + 2 Fe2+ + 2 H+ in the cytosol. Fe(III) reduction, encoded by WP_066044997.1.
- ATP + GDP -> AMP + H+ + Guanosine 3',5'-bis(diphosphate) in the cytosol. GDP diphosphokinase (EC 2.7.6.5), encoded by WP_066046107.1.
- H2O + Guanosine 3',5'-bis(diphosphate) -> GDP + Diphosphate in the cytosol. Guanosine-3',5'-bis(diphosphate) 3'-diphosphatase (EC 3.1.7.2), encoded by WP_066046107.1.
- GTP + H2O -> 2-Amino-4-hydroxy-6-(erythro-1,2,3-trihydroxypropyl)dihydropteridine triphosphate + Formate + H+ in the cytosol. GTP cyclohydrolase I (EC 3.5.4.16), encoded by WP_066044263.1 or WP_066045121.1.
- 2-Amino-4-hydroxy-6-(erythro-1,2,3-trihydroxypropyl)dihydropteridine triphosphate + H2O -> Dihydroneopterin monophosphate + H+ + Diphosphate in the cytosol. Dihydroneopterin triphosphate pyrophosphatase (EC 3.6.1.67), encoded by WP_066045012.1 or WP_066045591.1 or WP_070104572.1.
- Dihydroneopterin monophosphate + H2O -> Dihydroneopterin + Phosphate in the cytosol. Dihydroneopterin monophosphate dephosphorylase (EC 3.6.1.-), encoded by WP_066045012.1 or WP_070104572.1.
- Dihydroneopterin <-> 6-hydroxymethyl dihydropterin + Glycolaldehyde in the cytosol. Dihydroneopterin aldolase reversible (EC 4.1.2.25), encoded by WP_066042693.1.
- 6-hydroxymethyl dihydropterin + ATP -> 6-hydroxymethyl-dihydropterin pyrophosphate + AMP + H+ in the cytosol. 6-hydroxymethyl-dihydropterin pyrophosphokinase (EC 2.7.6.3), encoded by WP_066044303.1.
- GTP + 3 H2O -> 2,5-Diamino-6-(ribosylamino)-4-(3H)-pyrimidinone 5'-phosphate + Formate + 2 H+ + Diphosphate in the cytosol. GTP cyclohydrolase II (25drapp) (EC 3.5.4.25), no gene assigned.
- 2,5-Diamino-6-(ribosylamino)-4-(3H)-pyrimidinone 5'-phosphate + H+ + H2O -> 5-Amino-6-(5'-phosphoribosylamino)uracil + Ammonium in the cytosol. Diaminohydroxyphosphoribosylaminopryrimidine deaminase (25drapp) (EC 3.5.4.26), encoded by WP_083503016.1.
- 5-Amino-6-(5'-phosphoribosylamino)uracil + H+ + Nicotinamide adenine dinucleotide phosphate - reduced -> 5-Amino-6-(5'-phosphoribitylamino)uracil + Nicotinamide adenine dinucleotide phosphate in the cytosol. 5-amino-6-(5-phosphoribosylamino)uracil reductase (EC 1.1.1.193), encoded by WP_083503016.1.
- 5-Amino-6-(5'-phosphoribitylamino)uracil + H2O -> 4-(1-D-Ribitylamino)-5-aminouracil + Phosphate in the cytosol. Pyrimidine phosphatase (EC 3.1.3.-), no gene assigned.
- ATP + GTP -> AMP + Guanosine 3'-diphosphate 5'-triphosphate + H+ in the cytosol. GTP diphosphokinase (EC 2.7.6.5), no gene assigned.
- Guanosine 3'-diphosphate 5'-triphosphate + H2O -> GTP + Diphosphate in the cytosol. Guanosine 3'-diphosphate 5'-triphosphate 3'-diphosphatase (EC 3.1.7.2), encoded by WP_066046107.1.
- 4-Methyl-5-(2-hydroxyethyl)-thiazole + ATP -> 4-Methyl-5-(2-phosphoethyl)-thiazole + ADP + H+ in the cytosol. Hydroxyethylthiazole kinase (EC 2.7.1.50), no gene assigned.
- 4-Amino-5-hydroxymethyl-2-methylpyrimidine + ATP -> 4-Amino-2-methyl-5-phosphomethylpyrimidine + ADP + H+ in the cytosol. Hydroxymethylpyrimidine kinase (ATP) (EC 2.7.1.49), encoded by WP_066042555.1 or WP_083503013.1.
- Chorismate <-> Isochorismate in the cytosol. Isochorismate synthase (EC 5.4.4.2), no gene assigned.
- H+ + Octanoyl-ACP (n-C8:0ACP) -> Acyl carrier protein + Octanoate (protein bound) in the cytosol. Lipoyl(octanoyl) transferase, encoded by WP_066044554.1.
- 3-Methyl-2-oxobutanoate + H2O + 5,10-Methylenetetrahydrofolate -> 2-Dehydropantoate + 5,6,7,8-Tetrahydrofolate in the cytosol. 3-methyl-2-oxobutanoate hydroxymethyltransferase (EC 2.1.2.11), encoded by WP_066044304.1.
- 2-Dehydropantoate + H+ + Nicotinamide adenine dinucleotide phosphate - reduced -> Nicotinamide adenine dinucleotide phosphate + (R)-Pantoate in the cytosol. 2-dehydropantoate 2-reductase (EC 1.1.1.169), no gene assigned.
- H2O + Nicotinamide adenine dinucleotide -> AMP + 2 H+ + NMN in the cytosol. NAD diphosphatase (EC 3.6.1.9), encoded by WP_083502952.1.
- ATP + H+ + NMN -> Nicotinamide adenine dinucleotide + Diphosphate in the cytosol. Nicotinamide-nucleotide adenylyltransferase (EC 2.7.7.18), encoded by WP_066043941.1.
- ATP + Nicotinamide adenine dinucleotide -> ADP + H+ + Nicotinamide adenine dinucleotide phosphate in the cytosol. NAD kinase (EC 2.7.1.23), encoded by WP_066045789.1.
- ATP + Deamino-NAD+ + Ammonium -> AMP + H+ + Nicotinamide adenine dinucleotide + Diphosphate in the cytosol. NAD synthase (nh3) (EC 6.3.1.5), encoded by WP_066044501.1.
- ATP + Pyridoxal -> ADP + H+ + Pyridoxal 5'-phosphate in the cytosol. Pyridoxal kinase (EC 2.7.1.35), no gene assigned.
- ATP + N Ribosylnicotinamide C11H15N2O5 -> ADP + H+ + NMN in the cytosol. Ribosylnicotinamide kinase (EC 2.7.1.22), no gene assigned.
- 2-Succinyl-6-hydroxy-2,4-cyclohexadiene-1-carboxylate -> H2O + O-Succinylbenzoate in the cytosol. O-succinylbenzoate-CoA synthase (EC 4.2.1.113), no gene assigned.
- ATP + Coenzyme A + O-Succinylbenzoate -> AMP + Diphosphate + O-Succinylbenzoyl-CoA in the cytosol. O-succinylbenzoate-CoA ligase (EC 6.2.1.26), no gene assigned.
- H+ + O-Succinylbenzoyl-CoA -> 1,4-dihydroxy-2-napthoyl-CoA + H2O in the cytosol. 1,4-dihydroxy-2-napthoyl-CoA synthase, no gene assigned.
- 1,4-dihydroxy-2-napthoyl-CoA + H2O -> Coenzyme A + 1,4-Dihydroxy-2-naphthoate + H+ in the cytosol. 1,4-dihydroxy-2-napthoyl-CoA thioesterase, encoded by WP_066044909.1.
- S-Adenosyl-L-methionine + Nicotinamide adenine dinucleotide phosphate - reduced + L-Tyrosine -> P-Cresol + 5'-Deoxyadenosine + Dehydroglycine + H+ + L-Methionine + Nicotinamide adenine dinucleotide phosphate in the cytosol. Tyrosine lyase (EC 4.1.99.19), encoded by WP_066045178.1.